One subsystem of Lactobacillus paracasei subsp. paracasei Lpp230 (Tjmoutinho/Lactobacillus), a genome-scale metabolic model of Lacticaseibacillus paracasei subsp. paracasei Lpp230: 7 reactions and 4 genes.
The model file names no subsystems; reactions are grouped by the subsystem or pathway that their identifiers have in BiGG, VMH, KEGG or MetaCyc, so a group may be only a fragment of its pathway.

reaction | equation | compartment | EC | gene rule | PMID
rxn04723 | H2O + NAD + 3-Methylsalicylaldehyde <-> NADH + 2 H+ + 3-Methylsalicylate | cytosol | 1.2.1.- | 1256219_._3_._peg_._2665 | -
(2-naphthyl)methanol:NAD+ oxidoreductase | NAD + (2-Naphthyl)methanol <-> NADH + H+ + 2-Naphthaldehyde | cytosol | 1.1.1.1 | 1256219_._3_._peg_._1591 or 1256219_._3_._peg_._373 or 1256219_._3_._peg_._408 | -
rxn04737 | H2O + NAD + 2-Naphthaldehyde <-> NADH + 2 H+ + 2-Naphthoic acid | cytosol | 1.2.1.- | 1256219_._3_._peg_._2665 | -
salicylaldehyde:NAD+ oxidoreductase | H2O + NAD + Salicylaldehyde <-> NADH + 2 H+ + SALC | cytosol | 1.2.1.-, 1.2.1.65 | 1256219_._3_._peg_._2665 | -
1-hydroxymethylnaphthalene:NAD+ oxidoreductase | NAD + 1-Naphthalenemethanol <-> NADH + H+ + 1-Naphthaldehyde | cytosol | 1.1.1.1 | 1256219_._3_._peg_._1591 or 1256219_._3_._peg_._373 or 1256219_._3_._peg_._408 | -
rxn04727 | H2O + NAD + 1-Naphthaldehyde <-> NADH + 2 H+ + 1-Naphthoic acid | cytosol | 1.2.1.- | 1256219_._3_._peg_._2665 | -
rxn04744 | H2O + NAD + 4-Hydroxymethylsalicylaldehyde <-> NADH + 2 H+ + 4-Hydroxymethylsalicylate | cytosol | 1.2.1.- | 1256219_._3_._peg_._2665 | -

Subsystem: Naphthalene degradation